# Starch and sucrose metabolism - Acinetobacter sp. NyZ410
KEGG pathway acny00500
Organism: Acinetobacter sp. NyZ410 (Prokaryotes > Bacteria > other Gammaproteobacteria > Acinetobacter)
The steps and any description are KEGG's general ones. This genome's genes are matched to them by orthology.
Only part of this genome's gene assignments is listed here.
Class: Metabolism > Carbohydrate metabolism

Reactions:
  D-Glucose 1-phosphate => UDP-glucose. UTP + D-Glucose 1-phosphate <=> Diphosphate + UDP-glucose (R00289, EC 2.7.7.9). Catalysed by UTP--glucose-1-phosphate uridylyltransferase: galU (MTO68_22495).
